AGORA2 Streptococcus agalactiae GB00279: Tyrosine metabolism
Organism: Streptococcus agalactiae GB00279
4 reactions and 9 genes.

1. 3, 4-Dihydroxyphenylethyleneglycol:NAD+ Oxidoreductase (34DHOXPEGOX), EC 1.1.1.1
   3,4-Dihydroxymandelaldehyde + H+ + NADH ⇌ 3,4-Dihydroxyphenylethyleneglycol + NAD+  (cytosol)
   Genes: SAG0323_RS117100 or SAG0323_RS113585 or SAG0323_RS117095 or QOR44_RS07990 [WP_001200719.1]

2. 3-Maleylpyruvate cis-trans-isomerase (MPTI)
   Maleylpyruvate ⇌ 3-Fumarylpyruvate  (cytosol)
   Genes: WP_000933071.1

3. ATP:[protein]-L-tyrosine O-phosphotransferase (receptor-type) (PTPT)
   ATP + H+ + Protein tyrosine ⇌ Protein Tyrosine Phosphate + ADP  (cytosol)
   Genes: WP_000884290.1 or WP_001215138.1

4. Tyrosine Transaminase (TYRTA), EC 2.6.1.1, 2.6.1.5, 2.6.1.57, 2.6.1.9
   2-Oxoglutarate + L-tyrosine ⇌ 3-(4-hydroxyphenyl)pyruvate + L-glutamate  (cytosol)
   Genes: 1154914.3.1214_21.peg or 1154914.3.874_18.peg